# Cardiolipin Biosynthesis CL(22:6(4Z,7Z,10Z,13Z,16Z,19Z)/18:4(6Z,9Z,12Z,15Z)/22:5(7Z,10Z,13Z,16Z,19Z)/16:1(9Z)) (SMP0245196)

Organism: Homo sapiens
Category: Metabolite Pathway / Metabolic

## Description
Cardiolipin (CL) is an important component of the inner mitochondrial membrane where it constitutes about 20% of the total lipid composition. It is essential for the optimal function of numerous enzymes that are involved in mitochondrial energy metabolism (Wikipedia). Cardiolipin biosynthesis occurs mainly in the mitochondria, but there also exists an alternative synthesis route for CDP-diacylglycerol that takes place in the endoplasmic reticulum. This second route may supplement this pathway. All membrane-localized enzymes are coloured dark green in the image. First, dihydroxyacetone phosphate (or glycerone phosphate) from glycolysis is used by the cytosolic enzyme glycerol-3-phosphate dehydrogenase [NAD(+)] to synthesize sn-glycerol 3-phosphate. Second, the mitochondrial outer membrane enzyme glycerol-3-phosphate acyltransferase esterifies an acyl-group to the sn-1 position of sn-glycerol 3-phosphate to form 1-acyl-sn-glycerol 3-phosphate (lysophosphatidic acid or LPA). Third, the enzyme 1-acyl-sn-glycerol-3-phosphate acyltransferase converts LPA into phosphatidic acid (PA or 1,2-diacyl-sn-glycerol 3-phosphate) by esterifying an acyl-group to the sn-2 position of the glycerol backbone. PA is then transferred to the inner mitochondrial membrane to continue cardiolipin synthesis. Fourth, magnesium-dependent phosphatidate cytidylyltransferase catalyzes the conversion of PA into CDP-diacylglycerol. Fifth, CDP-diacylglycerol--glycerol-3-phosphate 3-phosphatidyltransferase synthesizes phosphatidylglycerophosphate (PGP). Sixth, phosphatidylglycerophosphatase and protein-tyrosine phosphatase dephosphorylates PGP to form phosphatidylglycerol (PG). Last, cardiolipin synthase catalyzes the synthesis of cardiolipin by transferring a phosphatidyl group from a second CDP-diacylglycerol to PG. It requires a divalent metal cation cofactor.

## Proteins
Glycerol-3-phosphate dehydrogenase [NAD(+)], cytoplasmic (GPD1, P21695); 1-Acyl-sn-glycerol-3-phosphate acyltransferase epsilon (AGPAT5, Q9NUQ2); Phosphatidate cytidylyltransferase 2 (CDS2, O95674); CDP-diacylglycerol--glycerol-3-phosphate 3-phosphatidyltransferase, mitochondrial (PGS1, Q32NB8); Phosphatidylglycerophosphatase and protein-tyrosine phosphatase 1 (PTPMT1, Q8WUK0); Cardiolipin synthase (CRLS1, Q9UJA2); Glycerol-3-phosphate acyltransferase

## Genes in the diagram
GPAM

## Metabolites
CDP-DG(22:5(7Z,10Z,13Z,16Z,19Z)/16:1(9Z)); Coenzyme A; Cytidine monophosphate; Cytidine triphosphate; Dihydroxyacetone phosphate; Docosahexaenoyl-CoA; Glycerol 3-phosphate; Hydrogen Ion; LysoPA(22:6(4Z,7Z,10Z,13Z,16Z,19Z)/0:0); NAD; NADH; PA(22:6(4Z,7Z,10Z,13Z,16Z,19Z)/18:4(6Z,9Z,12Z,15Z)); PG(16:0/16:0); Phosphate; Pyrophosphate; Stearidonoyl-CoA; Water

## Reactions among these elements
1. Dihydroxyacetone phosphate + NADH => Glycerol 3-phosphate + NAD; catalysed by Glycerol-3-phosphate dehydrogenase [NAD(+)], cytoplasmic (GPD1)
2. Docosahexaenoyl-CoA + Glycerol 3-phosphate => Coenzyme A + LysoPA(22:6(4Z,7Z,10Z,13Z,16Z,19Z)/0:0); catalysed by Glycerol-3-phosphate acyltransferase (GPAM)

## References
PMID 16678169, PMID 21173190, PMID 22409430, PMID 16460752, PMID 24549054, PMID 7772607, PMID 14702039, PMID 17974005